Mergem of draft translated to metanetx (mergem v1.1.0) (natJimenez/eukaryo_methods): glycolysis I (from glucose 6-phosphate)
Organism: an organism or community that the file does not name
9 reactions and 110 genes.
The model file names no subsystems; reactions are grouped by the subsystem or pathway that their identifiers have in BiGG, VMH, KEGG or MetaCyc, so a group may be only a fragment of its pathway.

- 2-phospho-D-glycerate <-> phosphoenolpyruvate + H2O in the cytosol. enolase, encoded by gp_EGW__ONE____THREE____SIX____THREE____THREE______FOUR____SIX______ONE__ or gp_EGV__NINE____EIGHT____FIVE____FOUR____EIGHT______FOUR____SIX______ONE__ or gp_EGW__ONE____THREE____SIX____THREE____TWO______FOUR____SIX______ONE__ or gp_EGW__ZERO____FIVE____ZERO____FIVE____SIX______FOUR____SIX______ONE__ or gp_EGV__NINE____SIX____SEVEN____ONE____ZERO______FOUR____SIX______ONE__ or gp_EGW__ZERO____ONE____EIGHT____SEVEN____THREE______FOUR____SIX______ONE__ or gp_EGW__ZERO____ONE____SEVEN____ONE____ZERO______FOUR____SIX______ONE__ or gp_EGV__NINE____TWO____NINE____SIX____NINE______FOUR____SIX______ONE__ or gp_EGV__NINE____NINE____FIVE____FIVE____ONE______FOUR____SIX______ONE__ or gp_EGV__NINE____EIGHT____ONE____FIVE____FOUR______FOUR____SIX______ONE__ or gp_EGW__ZERO____SEVEN____NINE____NINE____SIX______FOUR____SIX______ONE__ or gp_EGW__ONE____FIVE____ZERO____SIX____FIVE______FOUR____SIX______ONE__ or gp_EGV__NINE____THREE____ZERO____TWO____THREE______FOUR____SIX______ONE__ or gp_EGW__ONE____THREE____SIX____THREE____FOUR______FOUR____SIX______ONE__ or gp_EGV__NINE____TWO____ZERO____TWO____THREE______FOUR____SIX______ONE__ or gp_EGV__NINE____NINE____FIVE____FIVE____ZERO______FOUR____SIX______ONE__ or gp_EGV__NINE____SIX____FOUR____FOUR____NINE______FOUR____SIX______ONE__ or gp_EGV__NINE____THREE____NINE____FOUR____THREE______FOUR____SIX______ONE__.
- H+ + phosphoenolpyruvate + ADP -> pyruvate + ATP in the cytosol. pyruvate kinase, encoded by gp_EGW__ZERO____NINE____EIGHT____ONE____FOUR______FOUR____SIX______ONE__ or gp_EGV__NINE____FOUR____SIX____NINE____EIGHT______FOUR____SIX______ONE__ or gp_EGV__NINE____ONE____NINE____THREE____EIGHT______FOUR____SIX______ONE__ or gp_EGW__ZERO____FOUR____FIVE____TWO____FIVE______FOUR____SIX______ONE__ or gp_EGV__NINE____EIGHT____ZERO____SEVEN____SEVEN______FOUR____SIX______ONE__ or gp_EGW__ZERO____FOUR____SEVEN____THREE____TWO______FOUR____SIX______ONE__ or gp_EGW__ONE____FIVE____ONE____TWO____FIVE______FOUR____SIX______ONE__.
- 2-phospho-D-glycerate <-> 3-phospho-D-glycerate in the cytosol. phosphoglycerate mutase, encoded by gp_EGV__NINE____EIGHT____FOUR____ZERO____FOUR______FOUR____SIX______ONE__ or gp_EGW__ZERO____EIGHT____SIX____ONE____NINE______FOUR____SIX______ONE__ or gp_EGV__NINE____THREE____FOUR____SEVEN____FOUR______FOUR____SIX______ONE__ or gp_EGW__ONE____FOUR____ZERO____FIVE____FOUR______FOUR____SIX______ONE__ or gp_EGV__NINE____NINE____TWO____EIGHT____TWO______FOUR____SIX______ONE__.
- 3-phospho-D-glycerate + ATP <-> 3-phospho-D-glyceroyl-phosphate + ADP in the cytosol. phosphoglycerate kinase, encoded by gp_EGW__ZERO____SEVEN____SIX____NINE____THREE______FOUR____SIX______ONE__ or gp_EGW__ZERO____ZERO____THREE____ONE____TWO______FOUR____SIX______ONE__ or gp_EGW__ZERO____FIVE____EIGHT____THREE____THREE______FOUR____SIX______ONE__ or gp_EGW__ZERO____THREE____SEVEN____NINE____TWO______FOUR____SIX______ONE__ or gp_EGW__ZERO____THREE____SEVEN____NINE____THREE______FOUR____SIX______ONE__.
- D-glyceraldehyde 3-phosphate + phosphate + NAD+ <-> H+ + 3-phospho-D-glyceroyl-phosphate + NADH in the cytosol. glyceraldehyde-3-phosphate dehydrogenase, encoded by gp_EGW__ONE____THREE____EIGHT____ZERO____FOUR______FOUR____SIX______ONE__ or gp_EGW__ONE____THREE____THREE____FIVE____FIVE______FOUR____SIX______ONE__ or gp_EGV__NINE____ONE____EIGHT____NINE____SIX______FOUR____SIX______ONE__ or gp_EGV__NINE____THREE____FIVE____TWO____SIX______FOUR____SIX______ONE__ or gp_EGV__NINE____EIGHT____TWO____ONE____SEVEN______FOUR____SIX______ONE__ or gp_EGV__NINE____THREE____FIVE____TWO____SEVEN______FOUR____SIX______ONE__ or gp_EGW__ZERO____EIGHT____EIGHT____FOUR____FIVE______FOUR____SIX______ONE__ or gp_EGV__NINE____NINE____SIX____THREE____EIGHT______FOUR____SIX______ONE__ or gp_EGV__NINE____THREE____SIX____FOUR____THREE______FOUR____SIX______ONE__ or gp_EGW__ZERO____SEVEN____SEVEN____TWO____ONE______FOUR____SIX______ONE__ or gp_EGV__NINE____ONE____SEVEN____ZERO____ONE______FOUR____SIX______ONE__ or gp_EGV__NINE____SIX____ZERO____SEVEN____THREE______FOUR____SIX______ONE__ or gp_EGW__ZERO____ZERO____SEVEN____TWO____ZERO______FOUR____SIX______ONE__ or gp_EGV__NINE____SIX____NINE____NINE____FIVE______FOUR____SIX______ONE__ or gp_EGW__ONE____ZERO____ZERO____EIGHT____SEVEN______FOUR____SIX______ONE__ or gp_EGV__NINE____SEVEN____FIVE____SEVEN____ZERO______FOUR____SIX______ONE__ or gp_EGW__ZERO____SEVEN____SEVEN____THREE____SEVEN______FOUR____SIX______ONE__ or gp_EGV__NINE____SIX____SEVEN____NINE____TWO______FOUR____SIX______ONE__ or gp_EGV__NINE____FIVE____NINE____SEVEN____THREE______FOUR____SIX______ONE__ or gp_EGW__ZERO____ONE____FIVE____SIX____FIVE______FOUR____SIX______ONE__ or gp_EGW__ZERO____EIGHT____FIVE____FOUR____FOUR______FOUR____SIX______ONE__ or gp_EGV__NINE____ONE____SEVEN____ZERO____SEVEN______FOUR____SIX______ONE__ or gp_EGW__ZERO____THREE____EIGHT____THREE____THREE______FOUR____SIX______ONE__ or gp_EGW__ZERO____NINE____SEVEN____SEVEN____ONE______FOUR____SIX______ONE__ or gp_EGW__ZERO____THREE____EIGHT____NINE____SEVEN______FOUR____SIX______ONE__ or gp_EGV__NINE____SIX____SEVEN____ONE____SEVEN______FOUR____SIX______ONE__ or gp_EGV__NINE____ONE____EIGHT____NINE____FIVE______FOUR____SIX______ONE__ or gp_EGW__ZERO____ONE____FOUR____ONE____EIGHT______FOUR____SIX______ONE__ or gp_EGW__ZERO____ZERO____ONE____FIVE____NINE______FOUR____SIX______ONE__ or gp_EGV__NINE____FOUR____SIX____EIGHT____NINE______FOUR____SIX______ONE__ or gp_EGW__ZERO____NINE____SIX____SEVEN____FIVE______FOUR____SIX______ONE__ or gp_EGV__NINE____ONE____SEVEN____ZERO____ZERO______FOUR____SIX______ONE__ or gp_EGV__NINE____FOUR____FIVE____TWO____TWO______FOUR____SIX______ONE__ or gp_EGW__ZERO____FOUR____THREE____FOUR____SEVEN______FOUR____SIX______ONE__ or gp_EGW__ONE____ZERO____SEVEN____NINE____FIVE______FOUR____SIX______ONE__ or gp_EGW__ZERO____THREE____FIVE____SIX____FIVE______FOUR____SIX______ONE__ or gp_EGW__ZERO____ONE____FIVE____ZERO____THREE______FOUR____SIX______ONE__ or gp_EGW__ONE____ZERO____TWO____ZERO____EIGHT______FOUR____SIX______ONE__ or gp_EGV__NINE____ONE____SEVEN____ZERO____SIX______FOUR____SIX______ONE__ or gp_EGW__ZERO____FOUR____ONE____FOUR____SEVEN______FOUR____SIX______ONE__ or gp_EGV__NINE____TWO____SIX____ONE____THREE______FOUR____SIX______ONE__ or gp_EGW__ZERO____SEVEN____ONE____EIGHT____ZERO______FOUR____SIX______ONE__ or gp_EGW__ZERO____ZERO____FIVE____ZERO____THREE______FOUR____SIX______ONE__ or gp_EGV__NINE____EIGHT____TWO____ONE____SIX______FOUR____SIX______ONE__ or gp_EGW__ONE____ZERO____TWO____ZERO____FIVE______FOUR____SIX______ONE__ or gp_EGW__ONE____ZERO____TWO____SIX____SIX______FOUR____SIX______ONE__ or gp_EGW__ZERO____NINE____SEVEN____EIGHT____THREE______FOUR____SIX______ONE__ or gp_EGV__NINE____TWO____ONE____NINE____SIX______FOUR____SIX______ONE__ or gp_EGW__ZERO____ONE____EIGHT____ONE____FIVE______FOUR____SIX______ONE__ or gp_EGV__NINE____FOUR____FIVE____TWO____THREE______FOUR____SIX______ONE__ or gp_EGW__ZERO____ZERO____THREE____ONE____ONE______FOUR____SIX______ONE__ or gp_EGW__ZERO____THREE____SEVEN____ZERO____NINE______FOUR____SIX______ONE__ or gp_EGV__NINE____EIGHT____THREE____SEVEN____NINE______FOUR____SIX______ONE__ or gp_EGV__NINE____NINE____SIX____SEVEN____EIGHT______FOUR____SIX______ONE__ or gp_EGV__NINE____THREE____ZERO____NINE____NINE______FOUR____SIX______ONE__ or gp_EGV__NINE____THREE____FIVE____TWO____EIGHT______FOUR____SIX______ONE__ or gp_EGV__NINE____EIGHT____THREE____EIGHT____ONE______FOUR____SIX______ONE__ or gp_EGW__ONE____TWO____FOUR____SEVEN____NINE______FOUR____SIX______ONE__ or gp_EGV__NINE____EIGHT____FIVE____TWO____FOUR______FOUR____SIX______ONE__ or gp_EGW__ONE____THREE____TWO____EIGHT____FOUR______FOUR____SIX______ONE__ or gp_EGV__NINE____THREE____SIX____FIVE____NINE______FOUR____SIX______ONE__ or gp_EGV__NINE____FIVE____TWO____FOUR____ONE______FOUR____SIX______ONE__ or gp_EGW__ZERO____NINE____SEVEN____SEVEN____ZERO______FOUR____SIX______ONE__ or gp_EGV__NINE____SEVEN____FIVE____SIX____NINE______FOUR____SIX______ONE__.
- 2-phospho-D-glycerate <-> 3-phospho-D-glycerate in the cytosol. phosphoglycerate mutase, encoded by gp_EGV__NINE____EIGHT____FOUR____ZERO____FOUR______FOUR____SIX______ONE__ or gp_EGW__ZERO____EIGHT____SIX____ONE____NINE______FOUR____SIX______ONE__ or gp_EGV__NINE____THREE____FOUR____SEVEN____FOUR______FOUR____SIX______ONE__ or gp_EGW__ONE____FOUR____ZERO____FIVE____FOUR______FOUR____SIX______ONE__ or gp_EGV__NINE____NINE____TWO____EIGHT____TWO______FOUR____SIX______ONE__.
- β-D-fructose 1,6-bisphosphate <-> D-glyceraldehyde 3-phosphate + glycerone phosphate in the cytosol. fructose-bisphosphate aldolase, encoded by gp_EGW__ONE____FIVE____TWO____THREE____ZERO______FOUR____SIX______ONE__ or gp_EGW__ZERO____NINE____EIGHT____SIX____SEVEN______FOUR____SIX______ONE__ or gp_EGW__ONE____ONE____SEVEN____TWO____FIVE______FOUR____SIX______ONE__ or gp_EGW__ZERO____ONE____FIVE____NINE____SEVEN______FOUR____SIX______ONE__ or gp_EGV__NINE____NINE____FOUR____TWO____EIGHT______FOUR____SIX______ONE__.
- D-glyceraldehyde 3-phosphate <-> glycerone phosphate in the cytosol. triose-phosphate isomerase, encoded by gp_EGW__ZERO____FIVE____FIVE____SEVEN____FIVE______FOUR____SIX______ONE__ or gp_EGW__ZERO____ZERO____ZERO____SIX____EIGHT______FOUR____SIX______ONE__ or gp_EGV__NINE____NINE____ZERO____ZERO____FOUR______FOUR____SIX______ONE__ or gp_EGW__ZERO____FOUR____THREE____FIVE____FOUR______FOUR____SIX______ONE__.
- β-D-fructose 1,6-bisphosphate + H2O -> β-D-fructofuranose 6-phosphate + phosphate in the cytosol. fructose-1,6-bisphosphatase, encoded by gp_EGW__ONE____FOUR____SIX____ONE____SIX______FOUR____SIX______ONE__ or gp_EGW__ONE____FOUR____SIX____ONE____SEVEN______FOUR____SIX______ONE__.

Genes: gp_EGW__ONE____THREE____SIX____THREE____THREE______FOUR____SIX______ONE__, gp_EGV__NINE____EIGHT____FIVE____FOUR____EIGHT______FOUR____SIX______ONE__, gp_EGW__ONE____THREE____SIX____THREE____TWO______FOUR____SIX______ONE__, gp_EGW__ZERO____FIVE____ZERO____FIVE____SIX______FOUR____SIX______ONE__, gp_EGV__NINE____SIX____SEVEN____ONE____ZERO______FOUR____SIX______ONE__, gp_EGW__ZERO____ONE____EIGHT____SEVEN____THREE______FOUR____SIX______ONE__, gp_EGW__ZERO____ONE____SEVEN____ONE____ZERO______FOUR____SIX______ONE__, gp_EGV__NINE____TWO____NINE____SIX____NINE______FOUR____SIX______ONE__, gp_EGV__NINE____NINE____FIVE____FIVE____ONE______FOUR____SIX______ONE__, gp_EGV__NINE____EIGHT____ONE____FIVE____FOUR______FOUR____SIX______ONE__, gp_EGW__ZERO____SEVEN____NINE____NINE____SIX______FOUR____SIX______ONE__, gp_EGW__ONE____FIVE____ZERO____SIX____FIVE______FOUR____SIX______ONE__, gp_EGV__NINE____THREE____ZERO____TWO____THREE______FOUR____SIX______ONE__, gp_EGW__ONE____THREE____SIX____THREE____FOUR______FOUR____SIX______ONE__, gp_EGV__NINE____TWO____ZERO____TWO____THREE______FOUR____SIX______ONE__, gp_EGV__NINE____NINE____FIVE____FIVE____ZERO______FOUR____SIX______ONE__, gp_EGV__NINE____SIX____FOUR____FOUR____NINE______FOUR____SIX______ONE__, gp_EGV__NINE____THREE____NINE____FOUR____THREE______FOUR____SIX______ONE__, gp_EGV__NINE____EIGHT____FOUR____ZERO____FOUR______FOUR____SIX______ONE__, gp_EGW__ZERO____EIGHT____SIX____ONE____NINE______FOUR____SIX______ONE__, gp_EGV__NINE____THREE____FOUR____SEVEN____FOUR______FOUR____SIX______ONE__, gp_EGW__ONE____FOUR____ZERO____FIVE____FOUR______FOUR____SIX______ONE__, gp_EGV__NINE____NINE____TWO____EIGHT____TWO______FOUR____SIX______ONE__, gp_EGW__ONE____FIVE____TWO____THREE____ZERO______FOUR____SIX______ONE__, gp_EGW__ZERO____NINE____EIGHT____SIX____SEVEN______FOUR____SIX______ONE__, gp_EGW__ONE____ONE____SEVEN____TWO____FIVE______FOUR____SIX______ONE__, gp_EGW__ZERO____ONE____FIVE____NINE____SEVEN______FOUR____SIX______ONE__, gp_EGV__NINE____NINE____FOUR____TWO____EIGHT______FOUR____SIX______ONE__, gp_EGW__ONE____FOUR____SIX____ONE____SIX______FOUR____SIX______ONE__, gp_EGW__ONE____FOUR____SIX____ONE____SEVEN______FOUR____SIX______ONE__, gp_EGW__ONE____THREE____EIGHT____ZERO____FOUR______FOUR____SIX______ONE__, gp_EGW__ONE____THREE____THREE____FIVE____FIVE______FOUR____SIX______ONE__, gp_EGV__NINE____ONE____EIGHT____NINE____SIX______FOUR____SIX______ONE__, gp_EGV__NINE____THREE____FIVE____TWO____SIX______FOUR____SIX______ONE__, gp_EGV__NINE____EIGHT____TWO____ONE____SEVEN______FOUR____SIX______ONE__, gp_EGV__NINE____THREE____FIVE____TWO____SEVEN______FOUR____SIX______ONE__, gp_EGW__ZERO____EIGHT____EIGHT____FOUR____FIVE______FOUR____SIX______ONE__, gp_EGV__NINE____NINE____SIX____THREE____EIGHT______FOUR____SIX______ONE__, gp_EGV__NINE____THREE____SIX____FOUR____THREE______FOUR____SIX______ONE__, gp_EGW__ZERO____SEVEN____SEVEN____TWO____ONE______FOUR____SIX______ONE__, gp_EGV__NINE____ONE____SEVEN____ZERO____ONE______FOUR____SIX______ONE__, gp_EGV__NINE____SIX____ZERO____SEVEN____THREE______FOUR____SIX______ONE__, gp_EGW__ZERO____ZERO____SEVEN____TWO____ZERO______FOUR____SIX______ONE__, gp_EGV__NINE____SIX____NINE____NINE____FIVE______FOUR____SIX______ONE__, gp_EGW__ONE____ZERO____ZERO____EIGHT____SEVEN______FOUR____SIX______ONE__, gp_EGV__NINE____SEVEN____FIVE____SEVEN____ZERO______FOUR____SIX______ONE__, gp_EGW__ZERO____SEVEN____SEVEN____THREE____SEVEN______FOUR____SIX______ONE__, gp_EGV__NINE____SIX____SEVEN____NINE____TWO______FOUR____SIX______ONE__, gp_EGV__NINE____FIVE____NINE____SEVEN____THREE______FOUR____SIX______ONE__, gp_EGW__ZERO____ONE____FIVE____SIX____FIVE______FOUR____SIX______ONE__, gp_EGW__ZERO____EIGHT____FIVE____FOUR____FOUR______FOUR____SIX______ONE__, gp_EGV__NINE____ONE____SEVEN____ZERO____SEVEN______FOUR____SIX______ONE__, gp_EGW__ZERO____THREE____EIGHT____THREE____THREE______FOUR____SIX______ONE__, gp_EGW__ZERO____NINE____SEVEN____SEVEN____ONE______FOUR____SIX______ONE__, gp_EGW__ZERO____THREE____EIGHT____NINE____SEVEN______FOUR____SIX______ONE__, gp_EGV__NINE____SIX____SEVEN____ONE____SEVEN______FOUR____SIX______ONE__, gp_EGV__NINE____ONE____EIGHT____NINE____FIVE______FOUR____SIX______ONE__, gp_EGW__ZERO____ONE____FOUR____ONE____EIGHT______FOUR____SIX______ONE__, gp_EGW__ZERO____ZERO____ONE____FIVE____NINE______FOUR____SIX______ONE__, gp_EGV__NINE____FOUR____SIX____EIGHT____NINE______FOUR____SIX______ONE__, gp_EGW__ZERO____NINE____SIX____SEVEN____FIVE______FOUR____SIX______ONE__, gp_EGV__NINE____ONE____SEVEN____ZERO____ZERO______FOUR____SIX______ONE__, gp_EGV__NINE____FOUR____FIVE____TWO____TWO______FOUR____SIX______ONE__, gp_EGW__ZERO____FOUR____THREE____FOUR____SEVEN______FOUR____SIX______ONE__, gp_EGW__ONE____ZERO____SEVEN____NINE____FIVE______FOUR____SIX______ONE__, gp_EGW__ZERO____THREE____FIVE____SIX____FIVE______FOUR____SIX______ONE__, gp_EGW__ZERO____ONE____FIVE____ZERO____THREE______FOUR____SIX______ONE__, gp_EGW__ONE____ZERO____TWO____ZERO____EIGHT______FOUR____SIX______ONE__, gp_EGV__NINE____ONE____SEVEN____ZERO____SIX______FOUR____SIX______ONE__, gp_EGW__ZERO____FOUR____ONE____FOUR____SEVEN______FOUR____SIX______ONE__, gp_EGV__NINE____TWO____SIX____ONE____THREE______FOUR____SIX______ONE__, gp_EGW__ZERO____SEVEN____ONE____EIGHT____ZERO______FOUR____SIX______ONE__, gp_EGW__ZERO____ZERO____FIVE____ZERO____THREE______FOUR____SIX______ONE__, gp_EGV__NINE____EIGHT____TWO____ONE____SIX______FOUR____SIX______ONE__, gp_EGW__ONE____ZERO____TWO____ZERO____FIVE______FOUR____SIX______ONE__, gp_EGW__ONE____ZERO____TWO____SIX____SIX______FOUR____SIX______ONE__, gp_EGW__ZERO____NINE____SEVEN____EIGHT____THREE______FOUR____SIX______ONE__, gp_EGV__NINE____TWO____ONE____NINE____SIX______FOUR____SIX______ONE__, gp_EGW__ZERO____ONE____EIGHT____ONE____FIVE______FOUR____SIX______ONE__, gp_EGV__NINE____FOUR____FIVE____TWO____THREE______FOUR____SIX______ONE__, gp_EGW__ZERO____ZERO____THREE____ONE____ONE______FOUR____SIX______ONE__, gp_EGW__ZERO____THREE____SEVEN____ZERO____NINE______FOUR____SIX______ONE__, gp_EGV__NINE____EIGHT____THREE____SEVEN____NINE______FOUR____SIX______ONE__, gp_EGV__NINE____NINE____SIX____SEVEN____EIGHT______FOUR____SIX______ONE__, gp_EGV__NINE____THREE____ZERO____NINE____NINE______FOUR____SIX______ONE__, gp_EGV__NINE____THREE____FIVE____TWO____EIGHT______FOUR____SIX______ONE__, gp_EGV__NINE____EIGHT____THREE____EIGHT____ONE______FOUR____SIX______ONE__, gp_EGW__ONE____TWO____FOUR____SEVEN____NINE______FOUR____SIX______ONE__, gp_EGV__NINE____EIGHT____FIVE____TWO____FOUR______FOUR____SIX______ONE__, gp_EGW__ONE____THREE____TWO____EIGHT____FOUR______FOUR____SIX______ONE__, gp_EGV__NINE____THREE____SIX____FIVE____NINE______FOUR____SIX______ONE__, gp_EGV__NINE____FIVE____TWO____FOUR____ONE______FOUR____SIX______ONE__, gp_EGW__ZERO____NINE____SEVEN____SEVEN____ZERO______FOUR____SIX______ONE__, gp_EGV__NINE____SEVEN____FIVE____SIX____NINE______FOUR____SIX______ONE__, gp_EGW__ZERO____NINE____EIGHT____ONE____FOUR______FOUR____SIX______ONE__, gp_EGV__NINE____FOUR____SIX____NINE____EIGHT______FOUR____SIX______ONE__, gp_EGV__NINE____ONE____NINE____THREE____EIGHT______FOUR____SIX______ONE__, gp_EGW__ZERO____FOUR____FIVE____TWO____FIVE______FOUR____SIX______ONE__, gp_EGV__NINE____EIGHT____ZERO____SEVEN____SEVEN______FOUR____SIX______ONE__, gp_EGW__ZERO____FOUR____SEVEN____THREE____TWO______FOUR____SIX______ONE__, gp_EGW__ONE____FIVE____ONE____TWO____FIVE______FOUR____SIX______ONE__, gp_EGW__ZERO____SEVEN____SIX____NINE____THREE______FOUR____SIX______ONE__, gp_EGW__ZERO____ZERO____THREE____ONE____TWO______FOUR____SIX______ONE__, gp_EGW__ZERO____FIVE____EIGHT____THREE____THREE______FOUR____SIX______ONE__, gp_EGW__ZERO____THREE____SEVEN____NINE____TWO______FOUR____SIX______ONE__, gp_EGW__ZERO____THREE____SEVEN____NINE____THREE______FOUR____SIX______ONE__, gp_EGW__ZERO____FIVE____FIVE____SEVEN____FIVE______FOUR____SIX______ONE__, gp_EGW__ZERO____ZERO____ZERO____SIX____EIGHT______FOUR____SIX______ONE__, gp_EGV__NINE____NINE____ZERO____ZERO____FOUR______FOUR____SIX______ONE__, gp_EGW__ZERO____FOUR____THREE____FIVE____FOUR______FOUR____SIX______ONE__